Pathway: 2-Oxocarboxylic acid metabolism - Jatrophihabitans telluris
KEGG pathway jtl01210
Organism: Jatrophihabitans telluris (Prokaryotes > Bacteria > Actinomycetota > Jatrophihabitans)
Derived from the reference map by orthology, which does not show that the pathway is active here.
Only part of this genome's gene assignments is listed here.
Class: Pathway map

Valine/isoleucine biosynthesis, pyruvate => valine / 2-oxobutanoate => isoleucine (module M00019, complete in this genome)
(1) Pyruvate => (S)-2-Acetolactate. (S)-2-Acetolactate + CO2 <=> 2 Pyruvate (R00226, EC 2.2.1.6). Catalysed by acetolactate synthase I/II/III large subunit: M6D93_08030; acetolactate synthase I/III small subunit: ilvN (M6D93_08040).
(2) (S)-2-Acetolactate <=> 3-Hydroxy-3-methyl-2-oxobutanoic acid (R05071, EC 1.1.1.86). Catalysed by ketol-acid reductoisomerase: ilvC (M6D93_08045).
(3) 3-Hydroxy-3-methyl-2-oxobutanoic acid => (R)-2,3-Dihydroxy-3-methylbutanoate. (R)-2,3-Dihydroxy-3-methylbutanoate + NADP+ <=> 3-Hydroxy-3-methyl-2-oxobutanoic acid + NADPH + H+ (R04440, EC 1.1.1.86). Catalysed by ketol-acid reductoisomerase: ilvC.
  Alternative to steps 2-3: (S)-2-Acetolactate => (R)-2,3-Dihydroxy-3-methylbutanoate. (R)-2,3-Dihydroxy-3-methylbutanoate + NADP+ <=> (S)-2-Acetolactate + NADPH + H+ (R04439, EC 1.1.1.86). Catalysed by ketol-acid reductoisomerase: ilvC.
(4) (R)-2,3-Dihydroxy-3-methylbutanoate => 3-Methyl-2-oxobutanoic acid. (R)-2,3-Dihydroxy-3-methylbutanoate <=> 3-Methyl-2-oxobutanoic acid + H2O (R04441, EC 4.2.1.9). Catalysed by dihydroxy-acid dehydratase: ilvD (M6D93_08015).
(5) 3-Methyl-2-oxobutanoic acid <=> L-Valine. L-Valine + 2-Oxoglutarate <=> 3-Methyl-2-oxobutanoic acid + L-Glutamate (R01214, EC 2.6.1.42). Catalysed by branched-chain amino acid aminotransferase: M6D93_00560.
(6) New starting compound: 2-Oxobutanoate => (S)-2-Aceto-2-hydroxybutanoate. Pyruvate + 2-Oxobutanoate <=> (S)-2-Aceto-2-hydroxybutanoate + CO2 (R08648, EC 2.2.1.6). Catalysed by acetolactate synthase I/II/III large subunit: M6D93_08030; acetolactate synthase I/III small subunit: ilvN.
(7) (S)-2-Aceto-2-hydroxybutanoate <=> (R)-3-Hydroxy-3-methyl-2-oxopentanoate (R05069, EC 1.1.1.86). Catalysed by ketol-acid reductoisomerase: ilvC.
(8) (R)-3-Hydroxy-3-methyl-2-oxopentanoate => (R)-2,3-Dihydroxy-3-methylpentanoate. (R)-2,3-Dihydroxy-3-methylpentanoate + NADP+ <=> (R)-3-Hydroxy-3-methyl-2-oxopentanoate + NADPH + H+ (R05068, EC 1.1.1.86). Catalysed by ketol-acid reductoisomerase: ilvC.
(9) (R)-2,3-Dihydroxy-3-methylpentanoate => (S)-3-Methyl-2-oxopentanoic acid. (R)-2,3-Dihydroxy-3-methylpentanoate <=> (S)-3-Methyl-2-oxopentanoic acid + H2O (R05070, EC 4.2.1.9). Catalysed by dihydroxy-acid dehydratase: ilvD.
(10) (S)-3-Methyl-2-oxopentanoic acid <=> L-Isoleucine. L-Isoleucine + 2-Oxoglutarate <=> (S)-3-Methyl-2-oxopentanoic acid + L-Glutamate (R02199, EC 2.6.1.42). Catalysed by branched-chain amino acid aminotransferase: M6D93_00560.

Citrate cycle, first carbon oxidation, oxaloacetate => 2-oxoglutarate (module M00010, complete in this genome)
(1) Oxaloacetate + Acetyl-CoA => Citrate. Reaction R00351.
(2) Citrate => Isocitrate. Citrate <=> cis-Aconitate + H2O (R01325, EC 4.2.1.3). Catalysed by aconitate hydratase A / 2-methylisocitrate dehydratase: acnA (M6D93_09455). Then: Isocitrate <=> cis-Aconitate + H2O (R01900, EC 4.2.1.3). Catalysed by aconitate hydratase A / 2-methylisocitrate dehydratase: acnA. Alternatively: Citrate <=> Isocitrate (R01324, EC 4.2.1.3). Catalysed by aconitate hydratase A / 2-methylisocitrate dehydratase: acnA.
(3) Isocitrate => 2-Oxoglutarate. Isocitrate + NADP+ <=> Oxalosuccinate + NADPH + H+ (R01899, EC 1.1.1.42). Catalysed by isocitrate dehydrogenase: M6D93_16245. Then: Oxalosuccinate <=> 2-Oxoglutarate + CO2 (R00268, EC 1.1.1.42). Catalysed by isocitrate dehydrogenase: M6D93_16245. Alternatively: Isocitrate + NADP+ <=> 2-Oxoglutarate + CO2 + NADPH + H+ (R00267, EC 1.1.1.42). Catalysed by isocitrate dehydrogenase: M6D93_16245.

Ornithine biosynthesis, glutamate => ornithine (module M00028, complete in this genome)
(1) L-Glutamate => N-Acetyl-L-glutamate. Acetyl-CoA + L-Glutamate <=> CoA + N-Acetyl-L-glutamate (R00259, EC 2.3.1.1). Catalysed by glutamate N-acetyltransferase / amino-acid N-acetyltransferase: argJ (M6D93_08895).
(2) N-Acetyl-L-glutamate => N-Acetyl-L-glutamate 5-phosphate. ATP + N-Acetyl-L-glutamate <=> ADP + N-Acetyl-L-glutamate 5-phosphate (R02649, EC 2.7.2.8). Catalysed by acetylglutamate kinase: argB (M6D93_08900).
(3) N-Acetyl-L-glutamate 5-phosphate => N-Acetyl-L-glutamate 5-semialdehyde. N-Acetyl-L-glutamate 5-semialdehyde + Orthophosphate + NADP+ <=> N-Acetyl-L-glutamate 5-phosphate + NADPH + H+ (R03443, EC 1.2.1.38). Catalysed by N-acetyl-gamma-glutamyl-phosphate reductase: argC (M6D93_08890).
(4) N-Acetyl-L-glutamate 5-semialdehyde => N-Acetylornithine. N-Acetylornithine + 2-Oxoglutarate <=> N-Acetyl-L-glutamate 5-semialdehyde + L-Glutamate (R02283, EC 2.6.1.11). Catalysed by acetylornithine/N-succinyldiaminopimelate aminotransferase: M6D93_08905.
(5) N-Acetylornithine => L-Ornithine. N-Acetylornithine + L-Glutamate <=> L-Ornithine + N-Acetyl-L-glutamate (R02282, EC 2.3.1.35). Catalysed by glutamate N-acetyltransferase / amino-acid N-acetyltransferase: argJ.

Leucine biosynthesis, 2-oxoisovalerate => 2-oxoisocaproate (module M00432, complete in this genome)
(1) 3-Methyl-2-oxobutanoic acid + Acetyl-CoA => alpha-Isopropylmalate. alpha-Isopropylmalate + CoA <=> Acetyl-CoA + 3-Methyl-2-oxobutanoic acid + H2O (R01213, EC 2.3.3.13). Catalysed by 2-isopropylmalate synthase: cimA (M6D93_08055), leuA (M6D93_18140).
(2) alpha-Isopropylmalate => (2R,3S)-3-Isopropylmalate. alpha-Isopropylmalate <=> 2-Isopropylmaleate + H2O (R03968, EC 4.2.1.33). Catalysed by 3-isopropylmalate/(R)-2-methylmalate dehydratase large subunit: leuC (M6D93_08095); 3-isopropylmalate/(R)-2-methylmalate dehydratase small subunit: leuD (M6D93_08100). Then: (2R,3S)-3-Isopropylmalate <=> 2-Isopropylmaleate + H2O (R04001, EC 4.2.1.33). Catalysed by 3-isopropylmalate/(R)-2-methylmalate dehydratase large subunit: leuC; 3-isopropylmalate/(R)-2-methylmalate dehydratase small subunit: leuD.
(3) (2R,3S)-3-Isopropylmalate => 4-Methyl-2-oxopentanoate. Reaction R04426 then R01652.

Further reactions
  (R)-2-Methylmalate => 2-Methylmaleate. (R)-2-Methylmalate <=> 2-Methylmaleate + H2O (R03896, EC 4.2.1.35). Catalysed by 3-isopropylmalate/(R)-2-methylmalate dehydratase large subunit: leuC; 3-isopropylmalate/(R)-2-methylmalate dehydratase small subunit: leuD.
  2-Methylmaleate => D-erythro-3-Methylmalate. 2-Methylmaleate + H2O <=> D-erythro-3-Methylmalate (R03898, EC 4.2.1.35). Catalysed by 3-isopropylmalate/(R)-2-methylmalate dehydratase large subunit: leuC; 3-isopropylmalate/(R)-2-methylmalate dehydratase small subunit: leuD.
  2-Oxoglutarate <=> L-Glutamate. L-Alanine + 2-Oxoglutarate <=> Pyruvate + L-Glutamate (R00258, EC 2.6.1.2). Catalysed by alanine-synthesizing transaminase: M6D93_00735.
  2-Oxoglutarate => Succinyl-CoA. 2 Reduced ferredoxin + Succinyl-CoA + CO2 + 2 H+ <=> 2 Oxidized ferredoxin + 2-Oxoglutarate + CoA (R01197, EC 1.2.7.11, 1.2.7.3). Catalysed by 2-oxoglutarate/2-oxoacid ferredoxin oxidoreductase subunit alpha: M6D93_17400.
  2-Oxoglutarate => Succinyl-CoA. 2-Oxoglutarate + CoA + NAD+ <=> Succinyl-CoA + CO2 + NADH + H+ (R08549, EC 1.2.1.105). Catalysed by dihydrolipoyl dehydrogenase: lpdA (M6D93_13310).
  2-Oxoadipate => Glutaryl-CoA. 2-Oxoadipate + CoA + NAD+ <=> Glutaryl-CoA + CO2 + NADH + H+ (R01933, EC 1.2.1.-). Catalysed by dihydrolipoyl dehydrogenase: lpdA.
  Pyruvate => Acetyl-CoA. Pyruvate + CoA + NAD+ <=> Acetyl-CoA + CO2 + NADH + H+ (R00209, EC 1.2.1.104). Catalysed by pyruvate dehydrogenase E1 component: aceE (M6D93_13505); dihydrolipoyl dehydrogenase: lpdA; pyruvate dehydrogenase E2 component (dihydrolipoyllysine-residue acetyltransferase): M6D93_00335.
  Pyruvate => Acetyl-CoA. 2 Reduced ferredoxin + Acetyl-CoA + CO2 + 2 H+ <=> 2 Oxidized ferredoxin + Pyruvate + CoA (R01196, EC 1.2.7.11). Catalysed by 2-oxoglutarate/2-oxoacid ferredoxin oxidoreductase subunit alpha: M6D93_17400.
  3-Methyl-2-oxobutanoic acid => 2-Methylpropanoyl-CoA. 3-Methyl-2-oxobutanoic acid + CoA + NAD+ <=> 2-Methylpropanoyl-CoA + CO2 + NADH + H+ (R01210, EC 1.2.1.25). Catalysed by 2-oxoisovalerate dehydrogenase E1 component subunit alpha: pdhA (M6D93_13720); 2-oxoisovalerate dehydrogenase E1 component subunit beta: M6D93_13725, M6D93_19155; dihydrolipoyl dehydrogenase: lpdA; 2-oxoisovalerate dehydrogenase E2 component (dihydrolipoyl transacylase): M6D93_19160.
  2-Oxobutanoate <=> (S)-2-Aminobutanoate. (S)-2-Aminobutanoate + 2-Oxoglutarate <=> 2-Oxobutanoate + L-Glutamate (R10991, EC 2.6.1.42). Catalysed by branched-chain amino acid aminotransferase: M6D93_00560.
  (S)-3-Methyl-2-oxopentanoic acid => (S)-2-Methylbutanoyl-CoA. (S)-3-Methyl-2-oxopentanoic acid + CoA + NAD+ <=> (S)-2-Methylbutanoyl-CoA + CO2 + NADH + H+ (R03171, EC 1.2.1.25). Catalysed by 2-oxoisovalerate dehydrogenase E1 component subunit alpha: pdhA; 2-oxoisovalerate dehydrogenase E1 component subunit beta: M6D93_13725, M6D93_19155; dihydrolipoyl dehydrogenase: lpdA; 2-oxoisovalerate dehydrogenase E2 component (dihydrolipoyl transacylase): M6D93_19160.
  alpha-Isopropylmalate => (2R,3S)-3-Isopropylmalate. (2R,3S)-3-Isopropylmalate <=> alpha-Isopropylmalate (R10170, EC 4.2.1.33). Catalysed by 3-isopropylmalate/(R)-2-methylmalate dehydratase large subunit: leuC; 3-isopropylmalate/(R)-2-methylmalate dehydratase small subunit: leuD.
  4-Methyl-2-oxopentanoate <=> L-Leucine. L-Leucine + 2-Oxoglutarate <=> 4-Methyl-2-oxopentanoate + L-Glutamate (R01090, EC 2.6.1.42). Catalysed by branched-chain amino acid aminotransferase: M6D93_00560.
  4-Methyl-2-oxopentanoate => 3-Methylbutanoyl-CoA. 4-Methyl-2-oxopentanoate + CoA + NAD+ <=> 3-Methylbutanoyl-CoA + CO2 + NADH + H+ (R01651, EC 1.2.1.25). Catalysed by 2-oxoisovalerate dehydrogenase E1 component subunit alpha: pdhA; 2-oxoisovalerate dehydrogenase E1 component subunit beta: M6D93_13725, M6D93_19155; dihydrolipoyl dehydrogenase: lpdA; 2-oxoisovalerate dehydrogenase E2 component (dihydrolipoyl transacylase): M6D93_19160.
  2-(2'-Methylthio)ethylmalic acid <=> 3-(2'-Methylthio)ethylmalic acid (R08620, EC 4.2.1.170). Catalysed by 3-isopropylmalate/(R)-2-methylmalate dehydratase large subunit: leuC.
  Links 2-Oxo-5-methylthiopentanoic acid and Homomethionine. 2-Oxo-5-methylthiopentanoic acid + L-Amino acid <=> Homomethionine + 2-Oxo acid (R08622, EC 2.6.1.-). Catalysed by branched-chain amino acid aminotransferase: M6D93_00560.
  2-(3'-Methylthio)propylmalic acid <=> 3-(3'-Methylthio)propylmalic acid (R08624, EC 4.2.1.170). Catalysed by 3-isopropylmalate/(R)-2-methylmalate dehydratase large subunit: leuC.
  Links 2-Oxo-6-methylthiohexanoic acid and Dihomomethionine. 2-Oxo-6-methylthiohexanoic acid + L-Amino acid <=> Dihomomethionine + 2-Oxo acid (R08626, EC 2.6.1.-). Catalysed by branched-chain amino acid aminotransferase: M6D93_00560.
  2-(4'-Methylthio)butylmalic acid <=> 3-(4'-Methylthio)butylmalic acid (R08628, EC 4.2.1.170). Catalysed by 3-isopropylmalate/(R)-2-methylmalate dehydratase large subunit: leuC.
  2-(5'-Methylthio)pentylmalic acid <=> 3-(5'-Methylthio)pentylmalic acid (R08634, EC 4.2.1.170). Catalysed by 3-isopropylmalate/(R)-2-methylmalate dehydratase large subunit: leuC.
  2-(6'-Methylthio)hexylmalic acid <=> 3-(6'-Methylthio)hexylmalic acid (R08641, EC 4.2.1.170). Catalysed by 3-isopropylmalate/(R)-2-methylmalate dehydratase large subunit: leuC.
  2-(7'-Methylthio)heptylmalic acid <=> 3-(7'-Methylthio)heptylmalic acid (R08645, EC 4.2.1.170). Catalysed by 3-isopropylmalate/(R)-2-methylmalate dehydratase large subunit: leuC.

Modules complete in this genome
  Valine/isoleucine biosynthesis, pyruvate => valine / 2-oxobutanoate => isoleucine (M00019)
  Ornithine biosynthesis, glutamate => ornithine (M00028)
  Citrate cycle, first carbon oxidation, oxaloacetate => 2-oxoglutarate (M00010)
  Citrate cycle, second carbon oxidation, 2-oxoglutarate => oxaloacetate (M00011)
  Leucine biosynthesis, 2-oxoisovalerate => 2-oxoisocaproate (M00432)
  Pyruvate oxidation, pyruvate => acetyl-CoA (M00307)
